One subsystem of E_coli_IAI1 (behzadk/ParaGEM), a genome-scale metabolic model of an organism or community that the file does not name: 308 reactions and 278 genes (part 2 of 2).
The model file names no subsystems; reactions are grouped by the subsystem or pathway that their identifiers have in BiGG, VMH, KEGG or MetaCyc, so a group may be only a fragment of its pathway.

162. ICITt kt
   H+ [periplasm] + Isocitrate [periplasm] <=> H+ [cytosol] + Isocitrate [cytosol]

163. L-idonate transport via proton symport, reversible (periplasm), EC 3.6.3
   H+ [periplasm] + L-Idonate [periplasm] <=> H+ [cytosol] + L-Idonate [cytosol]

164. L-isoleucine transport via ABC system (periplasm)
   ATP [cytosol] + H2O [cytosol] + L-Isoleucine [periplasm] => ADP [cytosol] + H+ [cytosol] + L-Isoleucine [cytosol] + Phosphate [cytosol]
   Genes: (CAR00226_1 and CAR00227_1 and CAR00228_1 and CAR00229_1) or (CAR00397_1 and CAR00398_1 and CAR00399_1 and CAR00400_1 and CAR00405_1)

165. L-isoleucine reversible transport via proton symport (periplasm)
   H+ [periplasm] + L-Isoleucine [periplasm] <=> H+ [cytosol] + L-Isoleucine [cytosol]
   Genes: CAQ97273_1

166. Na+/myo-inositol symporter (periplasm)
   Myo-Inositol [periplasm] + Sodium [periplasm] => Myo-Inositol [cytosol] + Sodium [cytosol]
   Genes: CAR00652_1

167. Inosine transport in via proton symport (periplasm)
   H+ [periplasm] + Inosine [periplasm] <=> H+ [cytosol] + Inosine [cytosol]
   Genes: CAQ99912_1

168. Isethionate transport via ABC system (periplasm)
   ATP [cytosol] + H2O [cytosol] + Isethionic acid [periplasm] => ADP [cytosol] + H+ [cytosol] + Isethionic acid [cytosol] + Phosphate [cytosol]
   Genes: (CAQ97237_1 and CAQ97238_1 and CAQ97239_1) or (CAQ97838_1 and CAQ97839_1 and CAQ97841_1)

169. KDO(2)-lipid IV A transport via ABC system (periplasm)
   ATP [cytosol] + H2O [cytosol] + KDO(2)-lipid IV(A) [cytosol] => ADP [cytosol] + H+ [cytosol] + Phosphate [cytosol] + KDO(2)-lipid IV(A) [periplasm]
   Genes: CAQ97324_1 or CAQ97819_1

170. L-alanyl-D-glutamate transport in via proton symport (periplasm)
   L-alanine-D-glutamate [periplasm] + H+ [periplasm] => L-alanine-D-glutamate [cytosol] + H+ [cytosol]
   Genes: CAQ97551_1 or CAQ98543_1 or CAR00439_1 or CAR01106_1

171. L-alanyl-L-glutamate transport in via proton symport (periplasm)
   L-alanine-L-glutamate [periplasm] + H+ [periplasm] => L-alanine-L-glutamate [cytosol] + H+ [cytosol]
   Genes: CAQ97551_1 or CAQ98543_1 or CAR00439_1 or CAR01106_1

172. L-leucine transport via ABC system (periplasm)
   ATP [cytosol] + H2O [cytosol] + L-Leucine [periplasm] => ADP [cytosol] + H+ [cytosol] + L-Leucine [cytosol] + Phosphate [cytosol]
   Genes: (CAR00226_1 and CAR00227_1 and CAR00228_1 and CAR00229_1) or (CAR00397_1 and CAR00398_1 and CAR00399_1 and CAR00400_1 and CAR00401_1) or (CAR00397_1 and CAR00398_1 and CAR00399_1 and CAR00400_1 and CAR00405_1)

173. L-leucine reversible transport via proton symport (periplasm)
   H+ [periplasm] + L-Leucine [periplasm] <=> H+ [cytosol] + L-Leucine [cytosol]
   Genes: CAQ97273_1

174. Lipoate transport via proton symport (periplasm)
   H+ [periplasm] + Lipoate [periplasm] => H+ [cytosol] + Lipoate [cytosol]

175. L-lactate reversible transport via proton symport (periplasm)
   H+ [periplasm] + L-Lactate [periplasm] <=> H+ [cytosol] + L-Lactate [cytosol]
   Genes: CAQ97436_1 or CAQ99931_1 or CAR00573_1

176. L-Lyxose transport via proton symport (periplasm)
   H+ [periplasm] + L-Lyxose [periplasm] => H+ [cytosol] + L-Lyxose [cytosol]
   Genes: CAR00884_1

177. D-Malate transport via proton symport (2 H) (periplasm)
   2 H+ [periplasm] + D-Malate [periplasm] => 2 H+ [cytosol] + D-Malate [cytosol]
   Genes: CAR00477_1

178. Malate transport via proton symport (2 H) (periplasm)
   2 H+ [periplasm] + L-Malate [periplasm] => 2 H+ [cytosol] + L-Malate [cytosol]
   Genes: CAR00477_1

179. Malate transport via proton symport (3 H) (periplasm)
   3 H+ [periplasm] + L-Malate [periplasm] => 3 H+ [cytosol] + L-Malate [cytosol]
   Genes: CAR01098_1 or CAR01114_1

180. Maltose transport via ABC system (periplasm), EC 3.6.3.19
   ATP [cytosol] + H2O [cytosol] + Maltose [periplasm] => ADP [cytosol] + H+ [cytosol] + Maltose [cytosol] + Phosphate [cytosol]
   Genes: CAR01010_1 and CAR01011_1 and CAR01012_1 and CAR01013_1

181. Maltohexaose transport via ABC system (periplasm)
   ATP [cytosol] + H2O [cytosol] + Maltohexaose [periplasm] => ADP [cytosol] + H+ [cytosol] + Maltohexaose [cytosol] + Phosphate [cytosol]
   Genes: CAR01010_1 and CAR01011_1 and CAR01012_1 and CAR01013_1

182. Maltopentaose transport via ABC system (periplasm)
   ATP [cytosol] + H2O [cytosol] + Maltopentaose [periplasm] => ADP [cytosol] + H+ [cytosol] + Maltopentaose [cytosol] + Phosphate [cytosol]
   Genes: CAR01010_1 and CAR01011_1 and CAR01012_1 and CAR01013_1

183. Maltotriose transport via ABC system (periplasm), EC 3.6.3
   ATP [cytosol] + H2O [cytosol] + Maltotriose [periplasm] => ADP [cytosol] + H+ [cytosol] + Maltotriose [cytosol] + Phosphate [cytosol]
   Genes: CAR01010_1 and CAR01011_1 and CAR01012_1 and CAR01013_1

184. Maltotetraose transport via ABC system (periplasm), EC 3.6.3
   ATP [cytosol] + H2O [cytosol] + Maltotetraose [periplasm] => ADP [cytosol] + H+ [cytosol] + Maltotetraose [cytosol] + Phosphate [cytosol]
   Genes: CAR01010_1 and CAR01011_1 and CAR01012_1 and CAR01013_1

185. Mannose-6-phosphate transport via phosphate antiport (periplasm)
   2 Phosphate [cytosol] + D-Mannose 6-phosphate [periplasm] => D-Mannose 6-phosphate [cytosol] + 2 Phosphate [periplasm]
   Genes: CAR00637_1

186. 2-O-alpha-mannosyl-D-glycerate transport via PEP:Pyr PTS (periplasm)
   Phosphoenolpyruvate [cytosol] + 2(alpha-D-Mannosyl)-D-glycerate [periplasm] => 2(alpha-D-Mannosyl-6-phosphate)-D-glycerate [cytosol] + Pyruvate [cytosol]
   Genes: CAQ97572_1 and CAQ99313_1 and CAQ99314_1

187. D-mannose transport via PEP:Pyr PTS (periplasm)
   Phosphoenolpyruvate [cytosol] + D-Mannose [periplasm] => D-Mannose 6-phosphate [cytosol] + Pyruvate [cytosol]
   Genes: CAQ98740_1 and CAQ98741_1 and CAQ98742_1 and CAQ99313_1 and CAQ99314_1

188. Methanol reversible transport via diffusion (periplasm)
   Methanol [periplasm] <=> Methanol [cytosol]
   Genes: none (spontaneous)

189. L-methionine transport via ABC system (periplasm)
   ATP [cytosol] + H2O [cytosol] + L-Methionine [periplasm] => ADP [cytosol] + H+ [cytosol] + L-Methionine [cytosol] + Phosphate [cytosol]
   Genes: (CAQ97087_1 and CAR00408_1) or (CAQ97086_1 and CAQ97087_1 and CAQ97088_1) or (CAR00226_1 and CAR00227_1 and CAR00228_1 and CAR00229_1)

190. L-methionine S-oxide transport via ABC system (periplasm)
   ATP [cytosol] + H2O [cytosol] + L-Methionine Sulfoxide [periplasm] => ADP [cytosol] + H+ [cytosol] + L-Methionine Sulfoxide [cytosol] + Phosphate [cytosol]

191. L-methionine R-oxide transport via ABC system (periplasm)
   ATP [cytosol] + H2O [cytosol] + L-methionine-R-sulfoxide [periplasm] => ADP [cytosol] + H+ [cytosol] + L-methionine-R-sulfoxide [cytosol] + Phosphate [cytosol]

192. Mannitol transport via PEP:Pyr PTS (periplasm)
   Phosphoenolpyruvate [cytosol] + D-Mannitol [periplasm] => D-Mannitol 1-phosphate [cytosol] + Pyruvate [cytosol]
   Genes: (CAQ99313_1 and CAQ99873_1) or (CAQ99313_1 and CAQ99314_1 and CAR00566_1)

193. Manganese (Mn+2) transport in via proton symport (periplasm)
   H+ [periplasm] + Mn2+ [periplasm] => H+ [cytosol] + Mn2+ [cytosol]
   Genes: CAQ99299_1

194. Methanesulfonate transport via ABC system (periplasm)
   ATP [cytosol] + H2O [cytosol] + Methanesulfonate [periplasm] => ADP [cytosol] + H+ [cytosol] + Methanesulfonate [cytosol] + Phosphate [cytosol]
   Genes: CAQ97838_1 and CAQ97839_1 and CAQ97841_1

195. Nicotinic acid uptake (periplasm)
   Nicotinate [periplasm] => Nicotinate [cytosol]

196. NMN permease (periplasm)
   NMN [periplasm] => NMN [cytosol]
   Genes: CAQ97586_1

197. Nitrate transport in via proton symport (periplasm)
   H+ [periplasm] + Nitrate [periplasm] => H+ [cytosol] + Nitrate [cytosol]
   Genes: CAQ97354_1

198. Oxaloacetate transport via proton symport 2 H  periplasm
   2 H+ [periplasm] + Oxaloacetate [periplasm] => 2 H+ [cytosol] + Oxaloacetate [cytosol]
   Genes: CAQ97716_1 or CAR00477_1

199. Orotate transport via proton symport (2 H) (periplasm)
   2 H+ [periplasm] + Orotate [periplasm] => 2 H+ [cytosol] + Orotate [cytosol]
   Genes: CAR00477_1

200. Phosphatidate transport via ABC system (n-C12:0, periplasm)
   ATP [cytosol] + H2O [cytosol] + 1,2-didodecanoyl-sn-glycerol 3-phosphate [cytosol] => ADP [cytosol] + H+ [cytosol] + Phosphate [cytosol] + 1,2-didodecanoyl-sn-glycerol 3-phosphate [periplasm]
   Genes: CAQ97324_1 or CAQ97819_1

201. Phosphatidate transport via ABC system (n-C14:0, periplasm)
   ATP [cytosol] + H2O [cytosol] + 1,2-ditetradecanoyl-sn-glycerol 3-phosphate [cytosol] => ADP [cytosol] + H+ [cytosol] + Phosphate [cytosol] + 1,2-ditetradecanoyl-sn-glycerol 3-phosphate [periplasm]
   Genes: CAQ97324_1 or CAQ97819_1

202. Phosphatidate transport via ABC system (n-C14:1, periplasm)
   ATP [cytosol] + H2O [cytosol] + 1,2-ditetradec-7-enoyl-sn-glycerol 3-phosphate [cytosol] => ADP [cytosol] + H+ [cytosol] + Phosphate [cytosol] + 1,2-ditetradec-7-enoyl-sn-glycerol 3-phosphate [periplasm]
   Genes: CAQ97324_1 or CAQ97819_1

203. Phosphatidate transport via ABC system (n-C16:0, periplasm)
   ATP [cytosol] + H2O [cytosol] + 1,2-dihexadecanoyl-sn-glycerol 3-phosphate [cytosol] => ADP [cytosol] + H+ [cytosol] + Phosphate [cytosol] + 1,2-dihexadecanoyl-sn-glycerol 3-phosphate [periplasm]
   Genes: CAQ97324_1 or CAQ97819_1

204. Phosphatidate transport via ABC system (n-C16:1, periplasm)
   ATP [cytosol] + H2O [cytosol] + 1,2-dihexadec-9-enoyl-sn-glycerol 3-phosphate [cytosol] => ADP [cytosol] + H+ [cytosol] + Phosphate [cytosol] + 1,2-dihexadec-9-enoyl-sn-glycerol 3-phosphate [periplasm]
   Genes: CAQ97324_1 or CAQ97819_1

205. Phosphatidate transport via ABC system (n-C18:0, periplasm)
   ATP [cytosol] + H2O [cytosol] + 1,2-dioctadecanoyl-sn-glycerol 3-phosphate [cytosol] => ADP [cytosol] + H+ [cytosol] + Phosphate [cytosol] + 1,2-dioctadecanoyl-sn-glycerol 3-phosphate [periplasm]
   Genes: CAQ97324_1 or CAQ97819_1

206. Phosphatidate transport via ABC system (n-C18:1, periplasm)
   ATP [cytosol] + H2O [cytosol] + 1,2-dioctadec-11-enoyl-sn-glycerol 3-phosphate [cytosol] => ADP [cytosol] + H+ [cytosol] + Phosphate [cytosol] + 1,2-dioctadec-11-enoyl-sn-glycerol 3-phosphate [periplasm]
   Genes: CAQ97324_1 or CAQ97819_1

207. Phenylacetic acid transport via sodium symport MSF
   Sodium [periplasm] + Phenylacetic acid [periplasm] <=> Sodium [cytosol] + Phenylacetic acid [cytosol]

208. Phosphatidylethanolamine transport via ABC system (n-C12:0, periplasm)
   ATP [cytosol] + H2O [cytosol] + Phosphatidylethanolamine (didodecanoyl, n-C12:0) [cytosol] => ADP [cytosol] + H+ [cytosol] + Phosphate [cytosol] + Phosphatidylethanolamine (didodecanoyl, n-C12:0) [periplasm]
   Genes: CAQ97324_1 or CAQ97819_1

209. Phosphatidylethanolamine transport via ABC system (n-C14:0, periplasm)
   ATP [cytosol] + H2O [cytosol] + Phosphatidylethanolamine (ditetradecanoyl, n-C14:0) [cytosol] => ADP [cytosol] + H+ [cytosol] + Phosphate [cytosol] + Phosphatidylethanolamine (ditetradecanoyl, n-C14:0) [periplasm]
   Genes: CAQ97324_1 or CAQ97819_1

210. Phosphatidylethanolamine transport via ABC system (n-C14:1, periplasm)
   ATP [cytosol] + H2O [cytosol] + Phosphatidylethanolamine (ditetradec-7-enoyl, n-C14:1) [cytosol] => ADP [cytosol] + H+ [cytosol] + Phosphate [cytosol] + Phosphatidylethanolamine (ditetradec-7-enoyl, n-C14:1) [periplasm]
   Genes: CAQ97324_1 or CAQ97819_1

211. Phosphatidylethanolamine transport via ABC system (n-C16:0, periplasm)
   ATP [cytosol] + H2O [cytosol] + Phosphatidylethanolamine (dihexadecanoyl, n-C16:0) [cytosol] => ADP [cytosol] + H+ [cytosol] + Phosphate [cytosol] + Phosphatidylethanolamine (dihexadecanoyl, n-C16:0) [periplasm]
   Genes: CAQ97324_1 or CAQ97819_1

212. Phosphatidylethanolamine transport via ABC system (n-C16:1, periplasm)
   ATP [cytosol] + H2O [cytosol] + Phosphatidylethanolamine (dihexadec-9enoyl, n-C16:1) [cytosol] => ADP [cytosol] + H+ [cytosol] + Phosphate [cytosol] + Phosphatidylethanolamine (dihexadec-9enoyl, n-C16:1) [periplasm]
   Genes: CAQ97324_1 or CAQ97819_1

213. Phosphatidylethanolamine transport via ABC system (n-C18:0, periplasm)
   ATP [cytosol] + H2O [cytosol] + Phosphatidylethanolamine (dioctadecanoyl, n-C18:0) [cytosol] => ADP [cytosol] + H+ [cytosol] + Phosphate [cytosol] + Phosphatidylethanolamine (dioctadecanoyl, n-C18:0) [periplasm]
   Genes: CAQ97324_1 or CAQ97819_1

214. Phosphatidylethanolamine transport via ABC system (n-C18:1, periplasm)
   ATP [cytosol] + H2O [cytosol] + Phosphatidylethanolamine (dioctadec-11-enoyl, n-C18:1) [cytosol] => ADP [cytosol] + H+ [cytosol] + Phosphate [cytosol] + Phosphatidylethanolamine (dioctadec-11-enoyl, n-C18:1) [periplasm]
   Genes: CAQ97324_1 or CAQ97819_1

215. Phosphatidylglycerol transport via ABC system (n-C12:0, periplasm)
   ATP [cytosol] + H2O [cytosol] + Phosphatidylglycerol (didodecanoyl, n-C12:0) [cytosol] => ADP [cytosol] + H+ [cytosol] + Phosphate [cytosol] + Phosphatidylglycerol (didodecanoyl, n-C12:0) [periplasm]
   Genes: CAQ97324_1 or CAQ97819_1

216. Phosphatidylglycerol transport via ABC system (n-C14:0, periplasm)
   ATP [cytosol] + H2O [cytosol] + Phosphatidylglycerol (ditetradecanoyl, n-C14:0) [cytosol] => ADP [cytosol] + H+ [cytosol] + Phosphate [cytosol] + Phosphatidylglycerol (ditetradecanoyl, n-C14:0) [periplasm]
   Genes: CAQ97324_1 or CAQ97819_1

217. Phosphatidylglycerol transport via ABC system (n-C14:1, periplasm)
   ATP [cytosol] + H2O [cytosol] + Phosphatidylglycerol (ditetradec-7-enoyl, n-C14:1) [cytosol] => ADP [cytosol] + H+ [cytosol] + Phosphate [cytosol] + Phosphatidylglycerol (ditetradec-7-enoyl, n-C14:1) [periplasm]
   Genes: CAQ97324_1 or CAQ97819_1

218. Phosphatidylglycerol transport via ABC system (n-C16:0, periplasm)
   ATP [cytosol] + H2O [cytosol] + Phosphatidylglycerol (dihexadecanoyl, n-C16:0) [cytosol] => ADP [cytosol] + H+ [cytosol] + Phosphate [cytosol] + Phosphatidylglycerol (dihexadecanoyl, n-C16:0) [periplasm]
   Genes: CAQ97324_1 or CAQ97819_1

219. Phosphatidylglycerol transport via ABC system (n-C16:1, periplasm)
   ATP [cytosol] + H2O [cytosol] + Phosphatidylglycerol (dihexadec-9-enoyl, n-C16:1) [cytosol] => ADP [cytosol] + H+ [cytosol] + Phosphate [cytosol] + Phosphatidylglycerol (dihexadec-9-enoyl, n-C16:1) [periplasm]
   Genes: CAQ97324_1 or CAQ97819_1

220. Phosphatidylglycerol transport via ABC system (n-C18:0, periplasm)
   ATP [cytosol] + H2O [cytosol] + Phosphatidylglycerol (dioctadecanoyl, n-C18:0) [cytosol] => ADP [cytosol] + H+ [cytosol] + Phosphate [cytosol] + Phosphatidylglycerol (dioctadecanoyl, n-C18:0) [periplasm]
   Genes: CAQ97324_1 or CAQ97819_1

221. Phosphatidylglycerol transport via ABC system (n-C18:1, periplasm)
   ATP [cytosol] + H2O [cytosol] + Phosphatidylglycerol (dioctadec-11-enoyl, n-C18:1) [cytosol] => ADP [cytosol] + H+ [cytosol] + Phosphate [cytosol] + Phosphatidylglycerol (dioctadec-11-enoyl, n-C18:1) [periplasm]
   Genes: CAQ97324_1 or CAQ97819_1

222. Phosphatidylglycerophosphate transport via ABC system (n-C12:0, periplasm)
   ATP [cytosol] + H2O [cytosol] + Phosphatidylglycerophosphate (didodecanoyl, n-C12:0) [cytosol] => ADP [cytosol] + H+ [cytosol] + Phosphate [cytosol] + Phosphatidylglycerophosphate (didodecanoyl, n-C12:0) [periplasm]
   Genes: CAQ97324_1 or CAQ97819_1

223. Phosphatidylglycerophosphate transport via ABC system (n-C14:0, periplasm)
   ATP [cytosol] + H2O [cytosol] + Phosphatidylglycerophosphate (ditetradecanoyl, n-C14:0) [cytosol] => ADP [cytosol] + H+ [cytosol] + Phosphate [cytosol] + Phosphatidylglycerophosphate (ditetradecanoyl, n-C14:0) [periplasm]
   Genes: CAQ97324_1 or CAQ97819_1

224. Phosphatidylglycerophosphate transport via ABC system (n-C14:1, periplasm)
   ATP [cytosol] + H2O [cytosol] + Phosphatidylglycerophosphate (ditetradec-7-enoyl, n-C14:1) [cytosol] => ADP [cytosol] + H+ [cytosol] + Phosphate [cytosol] + Phosphatidylglycerophosphate (ditetradec-7-enoyl, n-C14:1) [periplasm]
   Genes: CAQ97324_1 or CAQ97819_1

225. Phosphatidylglycerophosphate transport via ABC system (n-C16:0, periplasm)
   ATP [cytosol] + H2O [cytosol] + Phosphatidylglycerophosphate (dihexadecanoyl, n-C16:0) [cytosol] => ADP [cytosol] + H+ [cytosol] + Phosphate [cytosol] + Phosphatidylglycerophosphate (dihexadecanoyl, n-C16:0) [periplasm]
   Genes: CAQ97324_1 or CAQ97819_1

226. Phosphatidylglycerophosphate transport via ABC system (n-C16:1, periplasm)
   ATP [cytosol] + H2O [cytosol] + Phosphatidylglycerophosphate (dihexadec-9-enoyl, n-C16:1) [cytosol] => ADP [cytosol] + H+ [cytosol] + Phosphate [cytosol] + Phosphatidylglycerophosphate (dihexadec-9-enoyl, n-C16:1) [periplasm]
   Genes: CAQ97324_1 or CAQ97819_1

227. Phosphatidylglycerophosphate transport via ABC system (n-C18:0, periplasm)
   ATP [cytosol] + H2O [cytosol] + Phosphatidylglycerophosphate (dioctadecanoyl, n-C18:0) [cytosol] => ADP [cytosol] + H+ [cytosol] + Phosphate [cytosol] + Phosphatidylglycerophosphate (dioctadecanoyl, n-C18:0) [periplasm]
   Genes: CAQ97324_1 or CAQ97819_1

228. Phosphatidylglycerophosphate transport via ABC system (n-C18:1, periplasm)
   ATP [cytosol] + H2O [cytosol] + Phosphatidylglycerophosphate (dioctadec-11-enoyl, n-C18:1) [cytosol] => ADP [cytosol] + H+ [cytosol] + Phosphate [cytosol] + Phosphatidylglycerophosphate (dioctadec-11-enoyl, n-C18:1) [periplasm]
   Genes: CAQ97324_1 or CAQ97819_1

229. L-phenylalanine reversible transport via proton symport (periplasm)
   H+ [periplasm] + L-Phenylalanine [periplasm] <=> H+ [cytosol] + L-Phenylalanine [cytosol]
   Genes: CAQ96998_1 or CAQ97428_1 or CAQ98333_1 or CAR00418_1

230. Pantothenate sodium symporter (periplasm)
   Sodium [periplasm] + (R)-Pantothenate [periplasm] => Sodium [cytosol] + (R)-Pantothenate [cytosol]
   Genes: CAR00215_1

231. Propanal transport via channel (periplasm)
   Propanal [cytosol] <=> Propanal [periplasm]

232. Na+/Propionate symporter (periplasm)
   Sodium [periplasm] + Propionate (n-C3:0) [periplasm] => Sodium [cytosol] + Propionate (n-C3:0) [cytosol]
   Genes: CAQ97925_1

233. 3-phenylpropionate transport via proton symport, reversible (periplasm)
   H+ [periplasm] + Phenylpropanoate [periplasm] <=> H+ [cytosol] + Phenylpropanoate [cytosol]
   Genes: CAQ99427_1

234. L-proline transport via ABC system (periplasm)
   ATP [cytosol] + H2O [cytosol] + L-Proline [periplasm] => ADP [cytosol] + H+ [cytosol] + Phosphate [cytosol] + L-Proline [cytosol]
   Genes: (CAQ99599_1 and CAQ99600_1 and CAQ99601_1) or (CAR00226_1 and CAR00227_1 and CAR00228_1 and CAR00229_1)

235. L-proline reversible transport via proton symport (periplasm)
   H+ [periplasm] + L-Proline [periplasm] <=> H+ [cytosol] + L-Proline [cytosol]
   Genes: CAQ97274_1 or CAR01086_1

236. L-Prolinylglycine (Pro-Gly) transport via ABC system (periplasm)
   ATP [cytosol] + H2O [cytosol] + L-Prolinylglycine [periplasm] => ADP [cytosol] + H+ [cytosol] + Phosphate [cytosol] + L-Prolinylglycine [cytosol]
   Genes: (CAQ98174_1 and CAQ98176_1 and CAQ98178_1 and CAQ99105_1 and CAR01073_1) or (CAR00496_1 and CAR00497_1 and CAR00498_1 and CAR00499_1 and CAR00501_1)

237. Na+/Proline-L symporter (periplasm)
   Sodium [periplasm] + L-Proline [periplasm] => Sodium [cytosol] + L-Proline [cytosol]
   Genes: CAQ97925_1

238. Psicoselysine transport via proton symport (periplasm)
   H+ [periplasm] + Psicoselysine [periplasm] => H+ [cytosol] + Psicoselysine [cytosol]
   Genes: CAR00310_1

239. Putrescine transport via ABC system (periplasm), EC 3.6.3.31
   ATP [cytosol] + H2O [cytosol] + Putrescine [periplasm] => ADP [cytosol] + H+ [cytosol] + Phosphate [cytosol] + Putrescine [cytosol]
   Genes: (CAQ97758_1 and CAQ97759_1 and CAQ97760_1 and CAQ97761_1) or (CAQ98022_1 and CAQ98023_1 and CAQ98024_1 and CAQ98025_1) or (CAQ98294_1 and CAQ98295_1 and CAQ98296_1 and CAQ98297_1)

240. Putrescine/ornithine antiporter (periplasm)
   Ornithine [cytosol] + Putrescine [periplasm] <=> Putrescine [cytosol] + Ornithine [periplasm]
   Genes: CAQ97536_1

241. Arginine/ornithine antiporter (periplasm)
   Ornithine [cytosol] + L-Arginine [periplasm] <=> L-Arginine [cytosol] + Ornithine [periplasm]
   Genes: CAQ98512_1

242. Arginine/agmatine antiport (periplasm)
   Agmatine [cytosol] + L-Arginine [periplasm] <=> L-Arginine [cytosol] + Agmatine [periplasm]
   Genes: CAR01090_1 or CAR01117_1

243. L-arginine transport out via proton antiport (cytoplasm to periplasm)
   L-Arginine [cytosol] + H+ [periplasm] => H+ [cytosol] + L-Arginine [periplasm]
   Genes: CAQ99858_1

244. L-arginine transport via ABC system (periplasm), EC 3.6.3.21
   ATP [cytosol] + H2O [cytosol] + L-Arginine [periplasm] => ADP [cytosol] + L-Arginine [cytosol] + H+ [cytosol] + Phosphate [cytosol]
   Genes: (CAR00226_1 and CAR00227_1 and CAR00228_1 and CAR00229_1) or (CAQ97764_1 and CAQ97765_1 and CAQ97766_1 and CAQ97767_1 and CAQ97768_1)

245. Putrescine transport in via proton symport
   H+ [periplasm] + Putrescine [periplasm] => H+ [cytosol] + Putrescine [cytosol]
   Genes: CAQ97536_1 or CAQ98180_1

246. Pyridoxamine import
   Pyridoxamine [periplasm] => Pyridoxamine [cytosol]

247. Pyridoxine import
   Pyridoxine [periplasm] => Pyridoxine [cytosol]

248. Pyridoxal import
   Pyridoxal [periplasm] => Pyridoxal [cytosol]

249. D-ribose transport via ABC system (periplasm), EC 3.6.3.17
   ATP [cytosol] + H2O [cytosol] + D-Ribose [periplasm] => ADP [cytosol] + H+ [cytosol] + Phosphate [cytosol] + D-Ribose [cytosol]
   Genes: CAQ97198_1 or (CAR00726_1 and CAR00727_1 and CAR00728_1 and CAR00729_1) or (CAR01202_1 and CAR01203_1 and CAR01204_1 and CAR01205_1)

250. L-rhamnose transport via proton symport (periplasm)
   H+ [periplasm] + L-Rhamnose [periplasm] => H+ [cytosol] + L-Rhamnose [cytosol]
   Genes: CAR00884_1

251. Salmochelin S4 transport via ABC system periplasm
   ATP [cytosol] + H2O [cytosol] + Salmochelin-S4 [cytosol] => ADP [cytosol] + H+ [cytosol] + Phosphate [cytosol] + Salmochelin-S4 [periplasm]
   Genes: CAQ97365_1

252. D-sorbitol transport via PEP:Pyr PTS (periplasm)
   Phosphoenolpyruvate [cytosol] + D-Sorbitol [periplasm] => Pyruvate [cytosol] + D-Sorbitol 6-phosphate [cytosol]
   Genes: CAQ99313_1 and CAQ99314_1 and CAQ99619_1 and CAQ99620_1 and CAQ99621_1

253. L-serine reversible transport via proton symport (periplasm)
   H+ [periplasm] + L-Serine [periplasm] <=> H+ [cytosol] + L-Serine [cytosol]
   Genes: CAQ99724_1 or CAQ99771_1 or CAR00079_1

254. L-serine via sodium symport (periplasm)
   Sodium [periplasm] + L-Serine [periplasm] => Sodium [cytosol] + L-Serine [cytosol]
   Genes: CAR00049_1

255. Shikimate transport in via proton symport (periplasm)
   H+ [periplasm] + Shikimate [periplasm] => H+ [cytosol] + Shikimate [cytosol]
   Genes: CAQ98419_1 or CAQ98912_1

256. Sucrose transport via PEP:Pyr  (periplasm)
   Phosphoenolpyruvate [cytosol] + Sucrose [periplasm] => Pyruvate [cytosol] + Sucrose 6-phosphate [cytosol]
   Genes: CAQ99313_1 and CAQ99314_1 and CAQ99315_1 and CAQ99326_1

257. Sulfoacetate transport via ABC system (periplasm)
   ATP [cytosol] + H2O [cytosol] + Sulfoacetate [periplasm] => ADP [cytosol] + H+ [cytosol] + Phosphate [cytosol] + Sulfoacetate [cytosol]
   Genes: CAQ97838_1 and CAQ97839_1 and CAQ97841_1

258. D Tagatose transport via PEPPyr PTS periplasm
   Phosphoenolpyruvate [cytosol] + D-Tagatose [periplasm] => Pyruvate [cytosol] + D-Tagatose-1-phosphate [cytosol]

259. D-tartrate transport via proton symport (3 H) (periplasm)
   3 H+ [periplasm] + D-tartrate [periplasm] => 3 H+ [cytosol] + D-tartrate [cytosol]
   Genes: CAR01098_1

260. Taurine transport via ABC system (periplasm), EC 3.6.3.36
   ATP [cytosol] + H2O [cytosol] + Taurine [periplasm] => ADP [cytosol] + H+ [cytosol] + Phosphate [cytosol] + Taurine [cytosol]
   Genes: CAQ97237_1 and CAQ97238_1 and CAQ97239_1

261. Thiamine transport via ABC system (periplasm)
   ATP [cytosol] + H2O [cytosol] + Thiamin [periplasm] => ADP [cytosol] + H+ [cytosol] + Phosphate [cytosol] + Thiamin [cytosol]
   Genes: CAQ96956_1 and CAQ96957_1 and CAQ96958_1

262. Thymidine transport in via proton symport (periplasm)
   H+ [periplasm] + Thymidine [periplasm] <=> H+ [cytosol] + Thymidine [cytosol]
   Genes: CAQ99300_1 or CAQ99912_1

263. Thymine transport out via proton antiport (periplasm)
   Thymine [cytosol] + H+ [periplasm] => H+ [cytosol] + Thymine [periplasm]

264. Trehalose transport via PEP:Pyr PTS (periplasm), EC 2.7.1.69
   Phosphoenolpyruvate [cytosol] + Trehalose [periplasm] => Pyruvate [cytosol] + Alpha,alpha'-Trehalose 6-phosphate [cytosol]
   Genes: CAR00656_1 or (CAQ99313_1 and CAQ99314_1 and CAQ99315_1 and CAR01214_1)

265. L-tryptophan reversible transport via proton symport (periplasm)
   H+ [periplasm] + L-Tryptophan [periplasm] <=> H+ [cytosol] + L-Tryptophan [cytosol]
   Genes: CAQ96998_1 or CAQ98333_1 or CAR00125_1 or CAR00683_1

266. L-tyrosine reversible transport via proton symport (periplasm)
   H+ [periplasm] + L-Tyrosine [periplasm] <=> H+ [cytosol] + L-Tyrosine [cytosol]
   Genes: CAQ96998_1 or CAQ97428_1 or CAQ98333_1 or CAQ98845_1 or CAR00418_1

267. UHBZ1t LPAREN pp RPAREN
   H+ [periplasm] + 4-Hydroxybenzoate [periplasm] <=> 4-Hydroxybenzoate [cytosol] + H+ [cytosol]
   Genes: CAQ98503_1

268. Uracil transport in via proton symport (periplasm)
   H+ [periplasm] + Uracil [periplasm] => H+ [cytosol] + Uracil [cytosol]
   Genes: CAQ97915_1 or CAQ99389_1

269. Urea transport via facilitate diffusion (periplasm)
   Urea [periplasm] <=> Urea [cytosol]
   Genes: CAR00903_1

270. Uridine transport in via proton symport (periplasm)
   H+ [periplasm] + Uridine [periplasm] <=> H+ [cytosol] + Uridine [cytosol]
   Genes: CAQ99300_1 or CAQ99912_1

271. L-valine transport via ABC system (periplasm)
   ATP [cytosol] + H2O [cytosol] + L-Valine [periplasm] => ADP [cytosol] + H+ [cytosol] + Phosphate [cytosol] + L-Valine [cytosol]
   Genes: (CAR00226_1 and CAR00227_1 and CAR00228_1 and CAR00229_1) or (CAR00397_1 and CAR00398_1 and CAR00399_1 and CAR00400_1 and CAR00405_1)

272. L-valine reversible transport via proton symport (periplasm)
   H+ [periplasm] + L-Valine [periplasm] <=> H+ [cytosol] + L-Valine [cytosol]
   Genes: CAQ97273_1 or (CAQ99603_1 and CAQ99604_1)

273. Xanthine transport in via proton symport (periplasm)
   H+ [periplasm] + Xanthine [periplasm] => H+ [cytosol] + Xanthine [cytosol]
   Genes: CAQ99817_1 or CAR00624_1

274. D-xylose transport via ABC system (periplasm)
   ATP [cytosol] + H2O [cytosol] + D-Xylose [periplasm] => ADP [cytosol] + H+ [cytosol] + Phosphate [cytosol] + D-Xylose [cytosol]
   Genes: CAR00528_1 and CAR00529_1 and CAR00530_1

275. D-xylose transport in via proton symport (periplasm)
   H+ [periplasm] + D-Xylose [periplasm] => H+ [cytosol] + D-Xylose [cytosol]
   Genes: CAR00848_1 or CAR01009_1

276. L-xylulose transport in via proton symport (periplasm)
   H+ [periplasm] + L-Xylulose [periplasm] => H+ [cytosol] + L-Xylulose [cytosol]
   Genes: CAR00541_1 and CAR00542_1 and CAR00543_1

277. L-arabinose transport via ABC system (periplasm), EC 3.6.3.17
   ATP [cytosol] + H2O [cytosol] + L-Arabinose [periplasm] => ADP [cytosol] + L-Arabinose [cytosol] + H+ [cytosol] + Phosphate [cytosol]
   Genes: CAQ98836_1 and CAQ98837_1 and CAQ98838_1

278. L-arabinose transport via proton symport (periplasm)
   L-Arabinose [periplasm] + H+ [periplasm] <=> L-Arabinose [cytosol] + H+ [cytosol]
   Genes: CAQ98694_1 or CAQ99767_1

279. L-arabinose transport via proton antiport (periplasm)
   L-Arabinose [cytosol] + H+ [periplasm] => H+ [cytosol] + L-Arabinose [periplasm]
   Genes: CAQ98398_1 or CAQ98566_1

280. Lysine/Cadaverine antiporter (periplasm)
   1,5-Diaminopentane [cytosol] + H+ [periplasm] + L-Lysine [periplasm] => H+ [cytosol] + L-Lysine [cytosol] + 1,5-Diaminopentane [periplasm]
   Genes: CAR01108_1 or CAR01117_1

281. L-lysine transport out via proton antiport (cytoplasm to periplasm)
   L-Lysine [cytosol] + H+ [periplasm] => H+ [cytosol] + L-Lysine [periplasm]
   Genes: CAQ98721_1 or CAQ99858_1

282. L-lysine transport in via proton symport (periplasm)
   H+ [periplasm] + L-Lysine [periplasm] => H+ [cytosol] + L-Lysine [cytosol]
   Genes: CAQ99081_1

283. D-carnitine transport via ABC system (periplasm)
   ATP [cytosol] + H2O [cytosol] + D-Carnitine [periplasm] => ADP [cytosol] + D-Carnitine [cytosol] + H+ [cytosol] + Phosphate [cytosol]
   Genes: CAQ99599_1 and CAQ99600_1 and CAQ99601_1

284. D-carnitine outward transport (H+ antiport)
   D-Carnitine [periplasm] + H+ [periplasm] <=> D-Carnitine [cytosol] + H+ [cytosol]
   Genes: CAR01086_1

285. L-carnitine/D-carnitine antiporter (periplasm)
   D-Carnitine [cytosol] + L-Carnitine [periplasm] => L-Carnitine [cytosol] + D-Carnitine [periplasm]
   Genes: CAQ96932_1

286. L-cysteine export via ABC system (cytoplasm to periplasm), EC 3.6.3.21
   ATP [cytosol] + L-Cysteine [cytosol] + H2O [cytosol] => ADP [cytosol] + H+ [cytosol] + Phosphate [cytosol] + L-Cysteine [periplasm]
   Genes: CAQ97790_1 and CAQ97791_1

287. L-cysteine uptake via ABC system (periplasm), EC 3.6.3.21
   ATP [cytosol] + H2O [cytosol] + L-Cysteine [periplasm] => ADP [cytosol] + L-Cysteine [cytosol] + H+ [cytosol] + Phosphate [cytosol]
   Genes: CAQ98853_1 and CAQ98854_1 and CAQ98856_1

288. L-cysteine export via facilitated transport
   L-Cysteine [cytosol] => L-Cysteine [periplasm]
   Genes: CAQ98409_1 or CAQ98891_1 or CAQ99530_1

289. D-arabinose transport via ABC system (periplasm)
   ATP [cytosol] + H2O [cytosol] + D Arabinose [periplasm] => ADP [cytosol] + H+ [cytosol] + Phosphate [cytosol] + D Arabinose [cytosol]
   Genes: (CAQ98836_1 and CAQ98837_1 and CAQ98838_1) or (CAQ98836_1 and CAQ98838_1 and CAR00355_1)

290. D-arabinose transport via proton antiport (periplasm)
   H+ [periplasm] + D Arabinose [cytosol] => H+ [cytosol] + D Arabinose [periplasm]
   Genes: CAQ96969_1 or CAQ98398_1

291. D-arabinose transport via proton symport (periplasm)
   H+ [periplasm] + D Arabinose [periplasm] => H+ [cytosol] + D Arabinose [cytosol]
   Genes: CAQ98694_1 or CAQ99767_1 or CAR01232_1

292. Formate transport via proton symport (uptake only, periplasm)
   Formate [periplasm] + H+ [periplasm] => Formate [cytosol] + H+ [cytosol]
   Genes: CAQ97808_1

293. Formate transport via diffusion (cytoplasm to periplasm)
   Formate [cytosol] => Formate [periplasm]
   Genes: CAQ97808_1

294. Oxalate:Formate antiporter (periplasm)
   Formate [cytosol] + Oxalate [periplasm] <=> Oxalate [cytosol] + Formate [periplasm]
   Genes: CAR00509_1

295. Glutathione export via ABC system (cytoplasm to periplasm)
   ATP [cytosol] + Reduced glutathione [cytosol] + H2O [cytosol] => ADP [cytosol] + H+ [cytosol] + Phosphate [cytosol] + Reduced glutathione [periplasm]
   Genes: CAQ97325_1 or (CAQ97790_1 and CAQ97791_1)

296. Reduced glutathione via ABC system (periplasm)
   ATP [cytosol] + H2O [cytosol] + Reduced glutathione [periplasm] => ADP [cytosol] + Reduced glutathione [cytosol] + H+ [cytosol] + Phosphate [cytosol]
   Genes: CAQ97733_1 and CAQ97734_1 and CAQ97735_1 and CAQ97736_1

297. Indole transport via proton symport, irreversible (periplasm)
   H+ [cytosol] + Indole [cytosol] => H+ [periplasm] + Indole [periplasm]
   Genes: CAQ97338_1 or CAR00460_1 or (CAQ98998_1 and CAR00460_1) or (CAR00222_1 and CAR00223_1) or (CAQ99997_1 and CAR00222_1 and CAR00223_1) or (CAQ99997_1 and CAR00222_1 and CAR00461_1)

298. Indole transport via proton symport, reversible (periplasm)
   H+ [periplasm] + Indole [periplasm] <=> H+ [cytosol] + Indole [cytosol]
   Genes: CAR00125_1

299. Lactose transport via proton aniport (periplasm)
   Lactose [cytosol] + H+ [periplasm] => H+ [cytosol] + Lactose [periplasm]
   Genes: CAQ96961_1 or CAQ98398_1 or CAQ98566_1 or CAQ99096_1

300. Lactose transport via proton symport (periplasm)
   H+ [periplasm] + Lactose [periplasm] <=> H+ [cytosol] + Lactose [cytosol]
   Genes: CAQ97218_1

301. Melibiose transport in via symport (periplasm)
   H+ [periplasm] + Melibiose [periplasm] => H+ [cytosol] + Melibiose [cytosol]
   Genes: CAR01095_1

302. Melibiose transport in via antiport (periplasm)
   Melibiose [cytosol] + H+ [periplasm] => H+ [cytosol] + Melibiose [periplasm]
   Genes: CAQ98398_1 or CAQ98566_1

303. Spermidine transport via ABC system (periplasm), EC 3.6.3.31
   ATP [cytosol] + H2O [cytosol] + Spermidine [periplasm] => ADP [cytosol] + H+ [cytosol] + Phosphate [cytosol] + Spermidine [cytosol]
   Genes: (CAQ98022_1 and CAQ98023_1 and CAQ98024_1 and CAQ98025_1) or (CAQ98294_1 and CAQ98295_1 and CAQ98296_1 and CAQ98297_1)

304. Spermidine transport out via proton antiport (periplasm)
   Spermidine [cytosol] + H+ [periplasm] => H+ [cytosol] + Spermidine [periplasm]
   Genes: CAQ98506_1 and CAQ98507_1

305. L-threonine transport via ABC system (periplasm)
   ATP [cytosol] + H2O [cytosol] + L-Threonine [periplasm] => ADP [cytosol] + H+ [cytosol] + Phosphate [cytosol] + L-Threonine [cytosol]
   Genes: CAR00397_1 and CAR00398_1 and CAR00399_1 and CAR00400_1 and CAR00405_1

306. L-threonine efflux transport via proton antiport (periplasm)
   L-Threonine [cytosol] + H+ [periplasm] => H+ [cytosol] + L-Threonine [periplasm]
   Genes: CAQ97204_1 or CAQ97716_1 or CAR00798_1

307. L-threonine reversible transport via proton symport (periplasm)
   H+ [periplasm] + L-Threonine [periplasm] <=> H+ [cytosol] + L-Threonine [cytosol]
   Genes: CAR00079_1

308. L-threonine  via sodium symport (periplasm)
   Sodium [periplasm] + L-Threonine [periplasm] => Sodium [cytosol] + L-Threonine [cytosol]
   Genes: CAR00049_1

Subsystem: Transport, Inner Membrane